One subsystem of iTM686_biofuels.sbml3 (SystemsBioinformatics/cbmpy), a genome-scale metabolic model of Synechocystis sp. PCC 6803: 13 reactions and 5 genes.

- 2 Geranylgeranyl diphosphate → Diphosphate + Prephytoene diphosphate in the cytosol. Geranylgeranyl-diphosphate_geranylgeranyl-diphosphate geranylgeranyltransferase (EC 2.5.1.32), encoded by slr1255.
- Prephytoene diphosphate → Diphosphate + Phytoene in the cytosol. prephytoene diphosphate_geranylgeranyl-diphosphategeranylgeranyltransferase (EC 2.5.1.32), encoded by slr1255.
- NADP+ + Phytoene → H+ + NADPH + Phytofluene in the cytosol. Phytoene dehydrogenase(2) (EC 1.14.99.-), encoded by slr1254.
- NADP+ + Phytofluene → H+ + NADPH + zeta-Carotene in the cytosol. Phytofluene dehydrogenase(2) (EC 1.14.99.-), encoded by slr1254.
- H+ + O2 + NADPH + zeta-Carotene → 2 H2O + NADP+ + Neurosporene in the cytosol. zeta-carotene desaturase (EC 1.14.99.30), encoded by slr0940.
- H+ + O2 + NADPH + Neurosporene → 2 H2O + NADP+ + Lycopene in the cytosol. zeta-carotene desaturase(2) (EC 1.14.99.30), encoded by slr0940.
- Lycopene → gamma-Carotene in the cytosol. Lycopene cyclase (EC 5.5.1.19), no gene assigned.
- gamma-Carotene → beta-Carotene in the cytosol. gamma carotene bcyclase (EC 5.5.1.19), no gene assigned.
- O2 + beta-Carotene → H2O + Echinenone in the cytosol. beta-carotene ketolase (EC 1.13.99, 1.14.99), encoded by slr0088.
- H+ + O2 + NADPH + beta-Carotene → H2O + NADP+ + beta-Cryptoxanthin in the cytosol. beta-carotene hydroxylase, encoded by sll1468.
- H+ + O2 + NADPH + beta-Cryptoxanthin → H2O + NADP+ + Zeaxanthin in the cytosol. beta-carotene hydroxylase, encoded by sll1468.
- NAD+ + Phytofluene → H+ + NADH + zeta-Carotene in the cytosol. Phytofluene dehydrogenase (EC 1.14.99.-), encoded by slr1254.
- NAD+ + Phytoene → H+ + NADH + Phytofluene in the cytosol. Phytoene dehydrogenase (EC 1.14.99.-), encoded by slr1254.

Genes: slr1255, slr1254, sll1468, slr0088, slr0940

Subsystem: Carotenoid Biosynthesis